One subsystem of Reduced_model_CF_ZeLa_P4_Bio145 (LewisLabUCSD/iCHO3K), a genome-scale metabolic model of an organism or community that the file does not name: 28 reactions and 47 genes.

- h2o + NADH → (R)-Nadhx(2-) in the mitochondrion. glyceraldehyde-3-phosphate dehydrogenase (NADH Repair), encoded by Gapdh.
- (R)-Nadhx(2-) → (6s)-6-beta-hydroxy-1,4,5,6-tetrahydronicotinamide-adenine dinucleotide in the mitochondrion. NAD(P)h_x epimerase, encoded by Naxe.
- atp c10h12n5o13p3 + (6s)-6-beta-hydroxy-1,4,5,6-tetrahydronicotinamide-adenine dinucleotide → H+ + NADH + adp c10h12n5o10p2 + phosphate in the mitochondrion. NAD(P)h_x dehydratase, encoded by Naxd.
- h2o + NADPH → (R)-Nadphx in the mitochondrion. glyceraldehyde-3-phosphate dehydrogenase (NADPH Repair), encoded by Gapdh.
- (R)-Nadphx → (S)-Nadphx in the mitochondrion. NAD(P)h_x epimerase, encoded by Naxe.
- atp c10h12n5o13p3 + (S)-Nadphx → H+ + NADPH + adp c10h12n5o10p2 + phosphate in the mitochondrion. NAD(P)h_x dehydratase, encoded by Naxd.
- NAD+ + atp c10h12n5o13p3 → H+ + NADP+ + adp c10h12n5o10p2 in the mitochondrion. NAD kinase, mitochondrial (EC 2.7.1.23), encoded by Nadk2.
- NAD+ + dgtp c10h12n5o13p3 ⇌ H+ + NADP+ + dgdp c10h12n5o10p2 in the cytosol. BiGGRxn81, encoded by Nadk2.
- h2o [mitochondrion] + NAD+ [mitochondrion] ⇌ H+ [mitochondrion] + adpribose c15h21n5o14p2 [cytosol] + nicotinamide [mitochondrion]. BiGGRxn71, encoded by Sirt4 or Sirt7 or Sirt3 or Sirt1 or Acer3 or Sirt5 or Sirt2 or Naaa.
- h2o + NADP+ ⇌ NAD+ + phosphate in the mitochondrion. BiGGRxn72, encoded by Ctdspl2 or Inpp5f or LOC100758638 or Ptpdc1 or Pxylp1 or Sgpp2 or Sacm1l or Fig4 or Plpp6 or LOC107977536 or LOC107977589.
- h2o + NADP+ → NAD+ + phosphate in the cytosol. Acid Phosphatase, encoded by Noct or Acp3.
- NAD+ + protein-l-arginine → H+ + protein-omega-n-(adenosine-5'-diphosphate-d-ribosyl)-l-arginine + nicotinamide in the cytosol. NAD+:Protein-L-Arginine ADP-D-Ribosyltransferase, encoded by Sirt6 or Art4 or Art1 or Art5.
- H+ + 5-phospho-alpha-d-ribose 1-diphosphate + nicotinamide → diphosphate + nmn c11h14n2o8p in the cytosol. NMN synthetase (EC 2.4.2.12), encoded by Nampt.
- atp c10h12n5o13p3 + H+ + nmn c11h14n2o8p ⇌ diphosphate + NAD+ in the cytosol. Nicotinamide-Nucleotide Adenylyltransferase, encoded by Nmnat3 or Nmnat2 or Nmnat2.
- s-adenosyl-l-methionine + nicotinamide → s-adenosyl-l-homocysteine + 1 methylnicotinamide c7h9n2o in the cytosol. Nicotinamide N-methyltransferase (EC 2.1.1.1), encoded by Nnmt.
- phosphate + n ribosylnicotinamide c11h15n2o5 ⇌ H+ + alpha-d-ribose 1-phosphate + nicotinamide in the cytosol. purine-nucleoside phosphorylase (EC 2.4.2, 2.4.2.1), encoded by Pnp.
- H+ + alpha-d-ribose 1-phosphate + nicotinate → phosphate + nicotinate d-ribonucleoside in the cytosol. nucleotide phosphatase (EC 2.4.2.1), encoded by Pnp.
- atp c10h12n5o13p3 + nicotinate d-ribonucleoside → H+ + adp c10h12n5o10p2 + nicotinate d-ribonucleotide in the cytosol. Nicotinate D-Ribonucleoside Kinase (EC 2.7.1.173), no gene assigned.
- atp c10h12n5o13p3 + h2o + 5-phospho-alpha-d-ribose 1-diphosphate + nicotinate ⇌ diphosphate + phosphate + adp c10h12n5o10p2 + nicotinate d-ribonucleotide in the cytosol. nicotinate phosphoribosyltransferase, encoded by Naprt.
- atp c10h12n5o13p3 + H+ + nicotinate d-ribonucleotide → diphosphate + deamino-nad+ in the cytosol. Nicotinate-Nucleotide Adenylyltransferase (EC 2.7.7.1, 2.7.7.18), encoded by Nmnat3 or Nmnat2 or Nmnat2 or Nmnat1.
- atp c10h12n5o13p3 + h2o + l-glutamine + deamino-nad+ → amp c10h12n5o7p + H+ + diphosphate + l-glutamate(1-) + NAD+ in the cytosol. NAD synthase (glutamine-hydrolysing) (EC 6.3.5.1), encoded by Nadsyn1.
- h2o + nicotinate d-ribonucleotide → phosphate + nicotinate d-ribonucleoside in the cytosol. Nicotinate D-Ribonucleotide Phosphohydrolase (EC 3.1.3.-, 3.1.3.5), encoded by Nt5e or Nt5c2 or Nt5c1a or Nt5c or Nt5c1b or Nt5c3a.
- atp c10h12n5o13p3 + NAD+ → H+ + NADP+ + adp c10h12n5o10p2 in the cytosol. NAD kinase (EC 2.7.1.23), encoded by Nadk.
- H+ + atp c10h12n5o13p3 + nmn c11h14n2o8p → NAD+ + diphosphate in the mitochondrion. Nicotinamide-Nucleotide Adenylyltransferase, Mitochondrial (EC 2.7.7.1, 2.7.7.18), encoded by Nmnat3.
- H+ + atp c10h12n5o13p3 + nmn c11h14n2o8p → diphosphate + NAD+ in the nucleus. nicotinamide-nucleotide adenylyltransferase (EC 2.7.7.1, 2.7.7.18), encoded by Nmnat1 or Nmnat2.
- H+ + atp c10h12n5o13p3 + nicotinate d-ribonucleotide → diphosphate + deamino-nad+ in the mitochondrion. Nicotinate-Nucleotide Adenylyltransferase, Mitochondrial (EC 2.7.7.1, 2.7.7.18), encoded by Nmnat3.
- 2 H+ + 5-phospho-alpha-d-ribose 1-diphosphate + quinolinic acid → diphosphate + co2 + nicotinate d-ribonucleotide in the cytosol. nicotinate-nucleotide diphosphorylase (carboxylating) (EC 2.4.2.19), encoded by Qprt.
- atp c10h12n5o13p3 + n ribosylnicotinamide c11h15n2o5 → H+ + adp c10h12n5o10p2 + nmn c11h14n2o8p in the cytosol. ribosylnicotinamide kinase (EC 2.7.1.22), encoded by LOC100751894 or Nmrk2.

Subsystem: NAD METABOLISM